Path2Models BMID000000142252: Purine metabolism
Organism: Stenotrophomonas maltophilia D457
74 reactions and 59 genes.
The model assigns no subsystems; reactions are grouped by the KEGG pathway of their KEGG reaction, so a group may be only a fragment of its pathway. Arrows are two-way because the pipeline did not curate directions.

1. ATP:pyruvate 2-O-phosphotransferase, EC 2.7.1.40
   pyruvate + ATP <=> H(+) + ADP + phosphoenolpyruvate  (intracellular)
   Genes: SMD_3401 or SMD_1849 or SMD_2613

2. GTP:pyruvate 2-O-phosphotransferase, EC 2.7.1.40
   H(+) + pyruvate + GTP <=> H(+) + GDP(2-) + phosphoenolpyruvate  (intracellular)
   Genes: SMD_3401 or SMD_1849

3. 2'-Deoxyguanosine 5'-diphosphate:oxidized-thioredoxin 2'-oxidoreductase, EC 1.17.4.1
   thioredoxin + GDP(2-) <=> thioredoxin disulfide + H2O + dGDP  (intracellular)
   Genes: SMD_0215 or SMD_0216 or SMD_2486 or SMD_2487

4. ATP:dGMP phosphotransferase, EC 2.7.4.12, 2.7.4.8
   dGDP + ADP <=> ATP + dGMP(2-)  (intracellular)
   Genes: SMD_3445

5. 2'-Deoxyguanosine 5'-monophosphate phosphohydrolase, EC 3.1.3.2, 3.1.3.31, 3.1.3.5, 3.1.3.6, 3.6.1.11
   H2O + dGMP(2-) <=> 2'-deoxyguanosine + phosphate  (intracellular)
   Genes: SMD_1661 or SMD_2743

6. ATP:deoxyguanosine 5'-phosphotransferase, EC 2.7.1.113, 2.7.1.74
   H(+) + dGMP(2-) + ADP <=> ATP + 2'-deoxyguanosine  (intracellular)
   Genes: SMD_1661 or SMD_2743

7. 2'-Deoxyguanosine 5'-triphosphate diphosphohydrolase, EC 3.5.4.25, 3.6.1.-, 3.6.1.19, 3.6.1.23, 3.6.1.55, 3.6.1.56
   H2O + dGTP(3-) <=> H(+) + diphosphate(3-) + dGMP(2-)  (intracellular)
   Genes: SMD_3457

8. 5-phosphoribosylamine:diphosphate phospho-alpha-D-ribosyltransferase (glutamate-amidating), EC 2.4.2.14
   H2O + L-glutamine zwitterion + 5-phosphoribosyl diphosphate <=> diphosphate(3-) + 5-phosphonato-D-ribosylaminium(1-) + L-glutamate  (intracellular)
   Genes: SMD_0841

9. Xanthosine-5'-phosphate:L-glutamine amido-ligase (AMP-forming), EC 6.3.4.1, 6.3.5.2
   H2O + 5'-xanthylate(2-) + ATP + L-glutamine zwitterion <=> 2 H(+) + diphosphate(3-) + GMP(3-) + AMP + L-glutamate  (intracellular)
   Genes: SMD_1861 or SMD_2567 or SMD_4169

10. 5'-Phosphoribosylformylglycinamide:L-glutamine amido-ligase (ADP-forming), EC 6.3.5.3
   H2O + ATP + L-glutamine zwitterion + N(2)-formyl-N(1)-(5-phospho-D-ribosyl)glycinamide(2-) <=> H(+) + 2-(Formamido)-N1-(5-prime-phosphoribosyl)acetamidine + ADP + L-glutamate + phosphate  (intracellular)
   Genes: SMD_0576

11. 2-(Formamido)-N1-(5-phosphoribosyl)acetamidine cyclo-ligase (ADP-forming), EC 6.3.3.1
   H(+) + ATP + 2-(Formamido)-N1-(5-prime-phosphoribosyl)acetamidine <=> H(+) + 5-amino-1-(5-phosphonato-D-ribosyl)imidazol-3-ium + ADP + phosphate  (intracellular)
   Genes: SMD_1049

12. 5-amino-1-(5-phospho-D-ribosyl)imidazole:carbon-dioxide ligase (ADP-forming), EC 6.3.4.18
   2 H(+) + 5-carboxylatoamino-1-(5-O-phosphonato-D-ribosyl)imidazole(3-) + ADP + phosphate <=> ATP + 5-amino-1-(5-phosphonato-D-ribosyl)imidazol-3-ium + bicarbonate  (intracellular)
   Genes: SMD_1440

13. Xanthosine-5'-phosphate:ammonia ligase (AMP-forming), EC 6.3.4.1, 6.3.5.2
   2 H(+) + diphosphate(3-) + GMP(3-) + AMP <=> NH4(+) + 5'-xanthylate(2-) + ATP  (intracellular)
   Genes: SMD_1861 or SMD_2567 or SMD_4169

14. IMP:NAD+ oxidoreductase, EC 1.1.1.205
   H(+) + NADH(2-) + 5'-xanthylate(2-) <=> IMP(2-) + H2O + NAD(+)  (intracellular)
   Genes: SMD_1859

15. IMP:L-aspartate ligase (GDP-forming), EC 6.3.4.4
   H(+) + IMP(2-) + L-aspartate(1-) + GTP <=> 2 H(+) + GDP(2-) + N(6)-(1,2-dicarboxylatoethyl)-AMP(4-) + phosphate  (intracellular)
   Genes: SMD_3164

16. N6-(1,2-dicarboxyethyl)AMP AMP-lyase (fumarate-forming), EC 4.3.2.2
   AMP + fumarate(2-) <=> N(6)-(1,2-dicarboxylatoethyl)-AMP(4-)  (intracellular)
   Genes: SMD_2770

17. ATP:GMP phosphotransferase, EC 2.7.4.8
   H(+) + GMP(3-) + ATP <=> GDP(2-) + ADP  (intracellular)
   Genes: SMD_3445

18. guanosine-3',5'-bis(diphosphate) 3'-diphosphohydrolase, EC 3.1.7.2
   H(+) + guanosine 3',5'-bis(diphosphate) + H2O <=> diphosphate(3-) + GDP(2-)  (intracellular)
   Genes: SMD_3443

19. polyribonucleotide:phosphate guanylyltransferase, EC 2.7.7.8
   A 3'-phosphopolynucleotide + phosphate <=> GDP(2-) + A 3'-phosphopolynucleotide  (intracellular)
   Genes: SMD_2958

20. polyribonucleotide:phosphate adenylyltransferase, EC 2.7.7.8
   A 3'-phosphopolynucleotide + phosphate <=> A 3'-phosphopolynucleotide + ADP  (intracellular)
   Genes: SMD_2958

21. ATP:polynucleotide adenylyltransferase, EC 2.7.7.19, 2.7.7.48, 2.7.7.6
   ATP + A 3'-phosphopolynucleotide <=> diphosphate(3-) + A 3'-phosphopolynucleotide  (intracellular)
   Genes: SMD_0778 or SMD_0779 or SMD_0809 or SMD_3444

22. GTP:RNA guanylyltransferase (DNA-directed), EC 2.7.7.48, 2.7.7.6
   A 3'-phosphopolynucleotide + GTP <=> diphosphate(3-) + A 3'-phosphopolynucleotide  (intracellular)
   Genes: SMD_0778 or SMD_0779 or SMD_0809 or SMD_3444

23. Deoxyadenosine 5'-triphosphate:DNA deoxynucleotidyltransferase (DNA-directed), EC 2.7.7.7
   diphosphate(3-) + DNA <=> dATP + DNA  (intracellular)
   Genes: SMD_0002 or SMD_0568 or SMD_0937 or SMD_0964 or SMD_0985 or SMD_1323 or SMD_3064 or SMD_4122

24. ATP:dADP phosphotransferase, EC 2.7.4.6
   ATP + dADP <=> dATP + ADP  (intracellular)
   Genes: SMD_1849 or SMD_3401

25. dATP:pyruvate 2-O-phosphotransferase, EC 2.7.1.40
   pyruvate + dATP <=> H(+) + dADP + phosphoenolpyruvate  (intracellular)
   Genes: SMD_3401 or SMD_1849

26. 2'-Deoxyadenosine 5'-diphosphate:oxidized-thioredoxin 2'-oxidoreductase, EC 1.17.4.1
   thioredoxin + ADP <=> thioredoxin disulfide + H2O + dADP  (intracellular)
   Genes: SMD_0215 or SMD_0216 or SMD_2486 or SMD_2487

27. ATP:dAMP phosphotransferase, EC 2.7.4.11, 2.7.4.3
   dADP + ADP <=> ATP + dAMP  (intracellular)
   Genes: SMD_3489

28. 2'-Deoxyadenosine 5'-monophosphate phosphohydrolase, EC 3.1.3.5
   H2O + dAMP <=> 2'-deoxyadenosine + phosphate  (intracellular)
   Genes: SMD_1661 or SMD_2743

29. ATP:deoxyadenosine 5'-phosphotransferase, EC 2.7.1.74, 2.7.1.76
   H(+) + dAMP + ADP <=> ATP + 2'-deoxyadenosine  (intracellular)
   Genes: SMD_1661 or SMD_2743

30. dGTP:pyruvate 2-O-phosphotransferase, EC 2.7.1.40
   pyruvate + dGTP(3-) <=> H(+) + dGDP + phosphoenolpyruvate  (intracellular)
   Genes: SMD_3401 or SMD_1849

31. ATP:dGDP phosphotransferase, EC 2.7.4.6
   H(+) + ATP + dGDP <=> dGTP(3-) + ADP  (intracellular)
   Genes: SMD_1849 or SMD_3401

32. Deoxyguanosine 5'-triphosphate:DNA deoxynucleotidyltransferase (DNA-directed), EC 2.7.7.7
   diphosphate(3-) + DNA <=> dGTP(3-) + DNA  (intracellular)
   Genes: SMD_0002 or SMD_0568 or SMD_0937 or SMD_0964 or SMD_0985 or SMD_1323 or SMD_3064 or SMD_4122

33. AMP:diphosphate phospho-D-ribosyltransferase, EC 2.4.2.7, 2.4.2.8
   adenine + 5-phosphoribosyl diphosphate <=> diphosphate(3-) + AMP  (intracellular)
   Genes: SMD_1822

34. IMP:diphosphate phospho-D-ribosyltransferase, EC 2.4.2.8
   hypoxanthine + 5-phosphoribosyl diphosphate <=> diphosphate(3-) + IMP(2-)  (intracellular)
   Genes: SMD_3118

35. Inosine 5'-monophosphate phosphohydrolase, EC 3.1.3.1, 3.1.3.31, 3.1.3.5
   inosine + phosphate <=> IMP(2-) + H2O  (intracellular)
   Genes: SMD_1661 or SMD_2743

36. Inosine 5'-triphosphate pyrophosphohydrolase, EC 3.6.1.-, 3.6.1.19, 3.6.1.8
   H2O + ITP(3-) <=> H(+) + diphosphate(3-) + IMP(2-)  (intracellular)
   Genes: SMD_3228 or SMD_3457

37. IMP 1,2-hydrolase (decyclizing), EC 2.1.2.3, 3.5.4.10
   IMP(2-) + H2O <=> 5-formamido-1-(5-phospho-D-ribosyl)imidazole-4-carboxamide(2-)  (intracellular)
   Genes: SMD_3847

38. 10-Formyltetrahydrofolate:5'-phosphoribosyl-5-amino-4-imidazolecarboxamide formyltransferase, EC 2.1.2.3
   10-formyltetrahydrofolate(2-) + 5-amino-1-(5-phospho-D-ribosyl)imidazole-4-carboxamide(2-) <=> 5-formamido-1-(5-phospho-D-ribosyl)imidazole-4-carboxamide(2-) + (6S)-5,6,7,8-tetrahydrofolate  (intracellular)
   Genes: SMD_3847 or SMD_1045 or SMD_1179

39. 5-formaminoimidazole-4-carboxamide-1-beta-D-ribofuranosyl 5'-monophosphate synthetase, EC 6.3.4.-
   ATP + 5-amino-1-(5-phospho-D-ribosyl)imidazole-4-carboxamide(2-) + formate <=> 5-formamido-1-(5-phospho-D-ribosyl)imidazole-4-carboxamide(2-) + ADP + phosphate  (intracellular)
   Genes: SMD_3847

40. 10-Formyltetrahydrofolate:5'-phosphoribosylglycinamide formyltransferase, EC 2.1.2.2
   H(+) + N(2)-formyl-N(1)-(5-phospho-D-ribosyl)glycinamide(2-) + (6S)-5,6,7,8-tetrahydrofolate <=> 10-formyltetrahydrofolate(2-) + N(1)-(5-phospho-D-ribosyl)glycinamide(1-)  (intracellular)
   Genes: SMD_1045 or SMD_1179 or SMD_3847

41. 5-Phospho-D-ribosylamine:glycine ligase (ADP-forming), EC 6.3.4.13
   H(+) + N(1)-(5-phospho-D-ribosyl)glycinamide(1-) + ADP + phosphate <=> glycine + ATP + 5-phosphonato-D-ribosylaminium(1-)  (intracellular)
   Genes: SMD_3848

42. 5'-Inosinate phosphoribohydrolase, EC 3.2.2.12
   hypoxanthine + D-ribose 5-phosphate <=> IMP(2-) + H2O  (intracellular)
   Genes: SMD_3118

43. XMP:pyrophosphate phosphoribosyltransferase, EC 2.4.2.22, 2.4.2.8
   9H-xanthine + 5-phosphoribosyl diphosphate <=> diphosphate(3-) + 5'-xanthylate(2-)  (intracellular)
   Genes: SMD_3118

44. GMP:diphosphate 5-phospho-alpha-D-ribosyltransferase, EC 2.4.2.22, 2.4.2.7, 2.4.2.8
   guanine + 5-phosphoribosyl diphosphate <=> diphosphate(3-) + GMP(3-)  (intracellular)
   Genes: SMD_3118 or SMD_1822

45. Guanosine 5'-monophosphate phosphohydrolase, EC 3.1.3.1, 3.1.3.2, 3.1.3.25, 3.1.3.31, 3.1.3.5, 3.1.3.6, 3.6.1.11
   guanosine + phosphate <=> GMP(3-) + H2O  (intracellular)
   Genes: SMD_1661 or SMD_2743

46. GTP diphosphohydrolase (diphosphate-forming), EC 3.5.4.25, 3.6.1.19, 3.6.1.55, 3.6.1.8, 3.6.1.9
   H2O + GTP <=> H(+) + diphosphate(3-) + GMP(3-)  (intracellular)
   Genes: SMD_3228 or SMD_3457

47. XTP pyrophosphohydrolase, EC 3.6.1.-, 3.6.1.19
   H(+) + diphosphate(3-) + 5'-xanthylate(2-) <=> XTP(3-) + H2O  (intracellular)
   Genes: SMD_3457

48. ATP diphosphohydrolase (diphosphate-forming), EC 3.6.1.8, 6.5.1.1, 6.5.1.3
   H2O + ATP <=> H(+) + diphosphate(3-) + AMP  (intracellular)
   Genes: SMD_3228

49. 2'-Deoxyinosine-5'-triphosphate pyrophosphohydrolase, EC 3.6.1.-, 3.6.1.19
   dITP + H2O <=> H(+) + diphosphate(3-) + dIMP  (intracellular)
   Genes: SMD_3457

50. 1-(5'-Phosphoribosyl)-5-amino-4-imidazolecarboxamide:pyrophosphate phosphoribosyltransferase, EC 2.4.2.7
   5-phosphoribosyl diphosphate + 5-amino-4-imidazolecarboxyamide <=> diphosphate(3-) + 5-amino-1-(5-phospho-D-ribosyl)imidazole-4-carboxamide(2-)  (intracellular)
   Genes: SMD_1822

51. 1-(5'-Phosphoribosyl)-5-amino-4-(N-succinocarboxamide)-imidazole AMP-lyase, EC 4.3.2.2
   (2S)-2-[5-amino-1-(5-O-phosphonato-beta-D-ribosyl)imidazole-4-carboxamido]succinate <=> 5-amino-1-(5-phospho-D-ribosyl)imidazole-4-carboxamide(2-) + fumarate(2-)  (intracellular)
   Genes: SMD_2770

52. Xanthosine 5'-phosphate phosphohydrolase, EC 3.1.3.5
   H2O + 5'-xanthylate(2-) <=> xanthosine + phosphate  (intracellular)
   Genes: SMD_1661 or SMD_2743

53. ATP:GDP phosphotransferase, EC 2.7.4.6, 2.7.4.8
   H(+) + GTP + ADP <=> ATP + GDP(2-)  (intracellular)
   Genes: SMD_1849 or SMD_3401

54. hypoxanthine:NAD+ oxidoreductase, EC 1.1.1.204, 1.17.1.4
   H2O + hypoxanthine + NAD(+) <=> H(+) + NADH(2-) + 9H-xanthine  (intracellular)
   Genes: SMD_2183 or SMD_2184 or SMD_2185

55. xanthine:NAD+ oxidoreductase, EC 1.1.1.204, 1.17.1.4
   H(+) + NADH(2-) + 7,9-dihydro-1H-purine-2,6,8(3H)-trione <=> 9H-xanthine + H2O + NAD(+)  (intracellular)
   Genes: SMD_2183 or SMD_2184 or SMD_2185

56. Hypoxanthine:oxygen oxidoreductase, EC 1.17.1.4, 1.17.3.2, 1.2.3.11
   H2O + hypoxanthine + dioxygen <=> 9H-xanthine + hydrogen peroxide  (intracellular)
   Genes: SMD_2183 or SMD_2184 or SMD_2185

57. Xanthine:oxygen oxidoreductase, EC 1.17.3.2
   hydrogen peroxide + 7,9-dihydro-1H-purine-2,6,8(3H)-trione <=> 9H-xanthine + H2O + dioxygen  (intracellular)
   Genes: SMD_2183 or SMD_2184 or SMD_2185

58. ATP:D-ribose-5-phosphate diphosphotransferase, EC 2.7.6.1
   H(+) + AMP + 5-phosphoribosyl diphosphate <=> ATP + D-ribose 5-phosphate  (intracellular)
   Genes: SMD_0755

59. D-Ribose 1,5-phosphomutase, EC 5.4.2.2, 5.4.2.7
   alpha-D-ribose 1-phosphate(2-) <=> D-ribose 5-phosphate  (intracellular)
   Genes: SMD_0323 or SMD_0549

60. AMP phosphoribohydrolase, EC 3.2.2.4
   adenine + D-ribose 5-phosphate <=> AMP + H2O  (intracellular)
   Genes: SMD_3561

61. ADP-ribose ribophosphohydrolase, EC 3.6.1.-, 3.6.1.13, 3.6.1.21, 3.6.1.53
   H2O + ADP-D-ribose <=> 2 H(+) + AMP + D-ribose 5-phosphate  (intracellular)
   Genes: SMD_0728 or SMD_3230

62. 1-(5-Phosphoribosyl)-5-amino-4-carboxyimidazole:L-aspartate ligase (ADP-forming), EC 6.3.2.6
   H(+) + (2S)-2-[5-amino-1-(5-O-phosphonato-beta-D-ribosyl)imidazole-4-carboxamido]succinate + ADP + phosphate <=> ATP + L-aspartate(1-) + 5-amino-1-(5-phosphonato-D-ribosyl)imidazole-4-carboxylate  (intracellular)
   Genes: SMD_3912

63. 5-carboxyamino-1-(5-phospho-D-ribosyl)imidazole carboxymutase, EC 5.4.99.18
   5-amino-1-(5-phosphonato-D-ribosyl)imidazole-4-carboxylate <=> 5-carboxylatoamino-1-(5-O-phosphonato-D-ribosyl)imidazole(3-)  (intracellular)
   Genes: SMD_1439

64. ATP:ADP phosphatransferase, EC 2.4.2.12, 2.7.4.6, 3.6.4.10
   ATP + ADP <=> ATP + ADP  (intracellular)
   Genes: SMD_1849 or SMD_3401

65. ATP:AMP phosphotransferase, EC 2.7.4.3
   AMP + ATP <=> 2 ADP  (intracellular)
   Genes: SMD_3489

66. ATP:adenosine 5'-phosphotransferase, EC 2.7.1.20, 2.7.1.74
   H(+) + AMP + ADP <=> adenosine + ATP  (intracellular)
   Genes: SMD_3647 or SMD_1661 or SMD_2743

67. Adenosine 5'-monophosphate phosphohydrolase, EC 3.1.3.1, 3.1.3.2, 3.1.3.31, 3.1.3.5, 3.1.3.6, 3.6.1.11, 3.6.1.5, 3.6.1.9
   adenosine + phosphate <=> AMP + H2O  (intracellular)
   Genes: SMD_1661 or SMD_2743 or SMD_3647

68. ATP:IDP phosphotransferase, EC 2.7.4.6
   H(+) + ATP + IDP <=> ITP(3-) + ADP  (intracellular)
   Genes: SMD_1849

69. guanosine 3'-diphosphate 5'-triphosphate 5'-phosphohydrolase, EC 3.6.1.11, 3.6.1.40
   2 H(+) + guanosine 3',5'-bis(diphosphate) + phosphate <=> H(+) + guanosine 3'-diphosphate 5'-triphosphate + H2O  (intracellular)
   Genes: SMD_0849

70. ATP:GTP 3'-diphosphotransferase, EC 2.7.6.5
   H(+) + AMP + guanosine 3'-diphosphate 5'-triphosphate <=> ATP + GTP  (intracellular)
   Genes: SMD_3251

71. P1,P4-bis(5'-adenosyl)-tetraphosphate nucleotidebisphosphohydrolase, EC 3.6.1.41
   2 H(+) + 2 ADP <=> P(1),P(4)-bis(5'-adenosyl) tetraphosphate(4-) + H2O  (intracellular)
   Genes: SMD_0697

72. ATP phosphohydrolase, EC 3.6.3.6
   H2O + ATP <=> H(+) + ADP + phosphate  (intracellular)
   Genes: SMD_3228

73. ATP:dIDP phosphotransferase, EC 2.7.4.6
   dIDP + ATP <=> dITP + ADP  (intracellular)
   Genes: SMD_1849

74. ATP:adenylylsulfate 3'-phosphotransferase, EC 2.7.1.25
   H(+) + 3'-phosphoadenosine-5'-phosphosulfate + ADP <=> adenosine 5'-phosphosulfate + ATP  (intracellular)
   Genes: SMD_3229